Path2Models BMID000000141964: Valine, leucine and isoleucine degradation
Organism: Cyanothece sp. (strain PCC 8802)
12 reactions and 9 genes.
The model assigns no subsystems; reactions are grouped by the KEGG pathway of their KEGG reaction, so a group may be only a fragment of its pathway. Arrows are two-way because the pipeline did not curate directions.

reaction | equation | compartment | EC | gene rule | PMID
L-Isoleucine:oxygen oxidoreductase (deaminating) | H2O + L-isoleucine zwitterion + dioxygen ⇌ NH4(+) + hydrogen peroxide + (S)-3-methyl-2-oxovalerate | intracellular | 1.4.3.2 | Cyan8802_3298 | -
L-Isoleucine:2-oxoglutarate aminotransferase | 2-oxoglutarate + L-isoleucine zwitterion ⇌ (S)-3-methyl-2-oxovalerate + L-glutamate | intracellular | 2.6.1.42, 2.6.1.67 | Cyan8802_3298 or MetaCyc_GJC3_3331_MONOMER | -
R07603 | 2 H(+) + (S)-3-methyl-2-oxovalerate + Thiamine diphosphate ⇌ CO(2) + 2-Methyl-1-hydroxybutyl-TPP | intracellular | 1.2.4.4 | Cyan8802_3968 | -
R07604 | H(+) + [Dihydrolipoyllysine-residue (2-methylpropanoyl)transferase] S-(2-methylbutanoyl)dihydrolipoyllysine + Thiamine diphosphate ⇌ 2-Methyl-1-hydroxybutyl-TPP + Enzyme N6-(lipoyl)lysine | intracellular | 1.2.4.4 | Cyan8802_3968 | -
enzyme N6-(dihydrolipoyl)lysine:NAD+ oxidoreductase | H(+) + NADH(2-) + Enzyme N6-(lipoyl)lysine ⇌ dihydrolipoylprotein + NAD(+) | intracellular | 1.8.1.4 | Cyan8802_3968 or Cyan8802_1261 or Cyan8802_3213 or Cyan8802_4191 | -
(S)-2-methylbutanoyl-CoA:enzyme N6-(dihydrolipoyl)lysine S-(2-methylbutanoyl)transferase | dihydrolipoylprotein + 2-methylbutanoyl-CoA ⇌ CoA + [Dihydrolipoyllysine-residue (2-methylpropanoyl)transferase] S-(2-methylbutanoyl)dihydrolipoyllysine | intracellular | 2.3.1.168 | Cyan8802_3968 | -
(S)-Methylmalonate semialdehyde:NAD+ oxidoreductase | H2O + NAD(+) + (S)-methylmalonate semialdehyde ⇌ 2 H(+) + NADH(2-) + methylmalonate(2-) | intracellular | 1.2.1.3 | Cyan8802_0334 or Cyan8802_1556 | -
3-Hydroxy-2-methylpropanoate:NAD+ oxidoreductase | 3-hydroxy-2-isobutyrate + NAD(+) ⇌ H(+) + NADH(2-) + (S)-methylmalonate semialdehyde | intracellular | 1.1.1.31, 1.1.1.35 | Cyan8802_1333 | -
L-leucine:NAD+ oxidoreductase (deaminating) | H(+) + NADH(2-) + NH4(+) + 4-methyl-2-oxopentanoate ⇌ L-leucine zwitterion + H2O + NAD(+) | intracellular | 1.4.1.9 | Cyan8802_3298 | -
L-Leucine:2-oxoglutarate aminotransferase | 4-methyl-2-oxopentanoate + L-glutamate ⇌ L-leucine zwitterion + 2-oxoglutarate | intracellular | 2.6.1.42, 2.6.1.6, 2.6.1.67 | Cyan8802_3298 or MetaCyc_GJC3_3331_MONOMER | -
L-Valine:2-oxoglutarate aminotransferase | 3-methyl-2-oxobutanoate + L-glutamate ⇌ L-valine zwitterion + 2-oxoglutarate | intracellular | 2.6.1.42, 2.6.1.6 | Cyan8802_3298 or MetaCyc_GJC3_3331_MONOMER | -
L-Valine:NAD+ oxidoreductase(deaminating) | H(+) + NADH(2-) + NH4(+) + 3-methyl-2-oxobutanoate ⇌ L-valine zwitterion + H2O + NAD(+) | intracellular | 1.4.1.23, 1.4.1.9 | Cyan8802_3298 | -